HeartModel (csbl/Jenior_RIPTiDe_2020): Valine leucine and isoleucine metabolism
Organism: Homo sapiens
29 reactions and 37 genes.

1. RCR10533, EC 1.2.1.3
   2-methyl-3-oxopropanoate + H2O + NAD+ => H+ + methylmalonate + NADH  (cytosol)
   Genes: ALDH2 or ALDH9A1 or ALDH3A2 or ALDH7A1 or ALDH1B1

2. RCR11376, EC 2.6.1.42
   AKG + valine => 3-methyl-2-oxobutyrate + glutamate  (cytosol)
   Genes: BCAT1

3. RCR11379, EC 2.6.1.42
   AKG + isoleucine => 2-oxo-3-methylvalerate + glutamate  (cytosol)
   Genes: BCAT1

4. RCR11520, EC 6.4.1.4
   3-methylcrotonyl-CoA + ATP + H+ + HCO3- => 3-methylglutaconyl-CoA + ADP + Pi  (mitochondrion)
   Genes: MCCC1 and MCCC2
   Evidence: PMID 11181649, 11406611

5. RCR11521, EC 4.2.1.18
   3-methylglutaconyl-CoA + H2O <=> HMG-CoA  (mitochondrion)
   Genes: AUH
   Evidence: PMID 12434311, 3082934

6. RCR14423, EC 1.3.8.4
   3-methylcrotonyl-CoA + ubiquinol <=> isovaleryl-CoA + ubiquinone  (mitochondrion)
   Genes: IVD
   Evidence: PMID 3597357, 9214289

7. RCR10119, EC 6.2.1.1, 6.2.1.17
   AMP + propanoyl-CoA <=> CoA + propinol adenylate  (mitochondrion)
   Genes: ACSS2 or ACSS1 or ACSS3

8. RCR10345, EC 1.2.1.25
   2-oxo-3-methylvalerate + CoA + NAD+ => 2-methylbutyryl-CoA + CO2 + H+ + NADH  (mitochondrion)
   Genes: BCKDHA and BCKDHB and TMEM91

9. RCR14424, EC 1.3.8.1, 1.3.99.12
   2-methylbutyryl-CoA + ubiquinone <=> tiglyl-CoA + ubiquinol  (mitochondrion)
   Genes: ACADS or ACADSB
   Evidence: PMID 6401712

10. RCR11522, EC 4.2.1.17
   H2O + tiglyl-CoA => (S)-3-hydroxy-2-methylbutyryl-CoA  (mitochondrion)
   Genes: ECHS1 and EHHADH and HADHA
   Evidence: PMID 9073515

11. RCR11524, EC 1.1.1.178, 1.1.1.35
   (S)-3-hydroxy-2-methylbutyryl-CoA + NAD+ <=> 2-methylacetoacetyl-CoA + H+ + NADH  (mitochondrion)
   Genes: HSD17B10 or HADH
   Evidence: PMID 12872843

12. RCR11372, EC 2.3.1.16
   2-methylacetoacetyl-CoA + CoA => acetyl-CoA + propanoyl-CoA  (mitochondrion)
   Genes: HADHA and HADHB and ACAA2
   Evidence: PMID 676035

13. RCR11373, EC 6.4.1.3
   ATP + H+ + HCO3- + propanoyl-CoA => ADP + methylmalonyl-CoA + Pi  (mitochondrion)
   Genes: PCCA and PCCB

14. RCR11374, EC 5.1.99.1
   methylmalonyl-CoA => (R)-methylmalonyl-CoA  (mitochondrion)
   Genes: MCEE

15. RCR11375, EC 5.4.99.2
   (R)-methylmalonyl-CoA => succinyl-CoA  (mitochondrion)
   Genes: MMUT

16. RCR11386, EC 4.1.1.9
   methylmalonyl-CoA => CO2 + propanoyl-CoA  (mitochondrion)
   Genes: MLYCD

17. RCR14348, EC 1.3.8.7
   propanoyl-CoA + ubiquinone => acrylyl-CoA + ubiquinol  (mitochondrion)
   Genes: ACADM
   Evidence: PMID 10502673, 3597357, 4062874

18. RCR10556, EC 1.2.1.3, 1.2.3.1
   2-methyl-3-oxopropanoate + H2O + NAD+ => H+ + methylmalonate + NADH  (mitochondrion)
   Genes: ALDH2 or ALDH9A1 or ALDH3A2 or AOX1 or ALDH7A1 or ALDH1B1

19. RCR10557, EC 3.1.2.17, 1.2.1.18
   CoA + methylmalonate => (R)-methylmalonyl-CoA + H2O  (mitochondrion)
   Genes: ALDH6A1

20. RCR11377, EC 2.6.1.42
   AKG + valine => 3-methyl-2-oxobutyrate + glutamate  (mitochondrion)
   Genes: BCAT2

21. RCR14420, EC 1.2.1.25
   3-methyl-2-oxobutyrate + CoA + NAD+ => CO2 + H+ + isobutyryl-CoA + NADH  (mitochondrion)
   Genes: BCKDHA and BCKDHB and TMEM91

22. RCR14421, EC 1.3.8.1, 1.3.99.12
   isobutyryl-CoA + ubiquinone => methacrylyl-CoA + ubiquinol  (mitochondrion)
   Genes: ACADS or ACADSB
   Evidence: PMID 12855692, 3597357, 6401712, 6874697

23. RCR11518, EC 4.2.1.17
   H2O + methacrylyl-CoA => 3-hydroxyisobutyryl-CoA  (mitochondrion)
   Genes: ECHS1 and EHHADH and HADHA
   Evidence: PMID 9073515

24. RCR11519, EC 3.1.2.4
   3-hydroxyisobutyryl-CoA + H2O => 3-hydroxyisobutyrate + CoA  (mitochondrion)
   Genes: HIBCH

25. RCR11378, EC 1.1.1.31, 1.1.1.35
   3-hydroxyisobutyrate + NAD+ => 2-methyl-3-oxopropanoate + H+ + NADH  (mitochondrion)
   Genes: HSD17B10 or HIBADH or HADH
   Evidence: PMID 7527207

26. RCR11385, EC 2.6.1.22
   2-methyl-3-oxopropanoate + glutamate <=> AKG + L-3-amino-isobutanoate  (mitochondrion)
   Genes: ABAT

27. RCR11380, EC 2.6.1.42
   AKG + isoleucine => 2-oxo-3-methylvalerate + glutamate  (mitochondrion)
   Genes: BCAT2

28. RCR11383, EC 2.6.1.42, 2.6.1.6
   AKG + leucine => 4-methyl-2-oxopentanoate + glutamate  (mitochondrion)
   Genes: BCAT2

29. RCR14422, EC 1.2.1.25
   4-methyl-2-oxopentanoate + CoA + NAD+ => CO2 + H+ + isovaleryl-CoA + NADH  (mitochondrion)
   Genes: BCKDHA and BCKDHB and TMEM91